Glyoxylate and dicarboxylate metabolism in Fusobacterium nucleatum
Subsystem of 155615.5 (emmamglass/PATHGENN), a genome-scale metabolic model of Fusobacterium nucleatum. It holds 4 reactions and 5 genes.
The model file names no subsystems; reactions are grouped by the subsystem or pathway that their identifiers have in BiGG, VMH, KEGG or MetaCyc, so a group may be only a fragment of its pathway.
Gene identifiers with a prefix, such as tos:Theos_1375, appear to be sequence matches in KEGG and can belong to other species.

1. Nad+ Oxidoreductase (rxn33328_c), EC 1.17.1.9, 1.2.1.2
   NAD + Formate -> NADH + CO2  (cytosol)
   Genes: tos:Theos_1375

2. (S)-2-Hydroxy-Acid Oxidase (rxn34231_c), EC 1.1.3.15
   Glycolate + O2 -> Glyoxalate + H2O2  (cytosol)
   Genes: fnc:HMPREF0946_01218 or dai:Desaci_1796

3. Glycolate dehydrogenase (NAD) (rxn34300_c), EC 1.1.1.26, 1.1.1.29, 1.1.99.14
   NAD + Glycolate <-> NADH + Glyoxalate + H+  (cytosol)
   Genes: fnt:HMPREF0405_00803

4. (2S)-ethylmalonyl-CoA epimerase (rxn16825_c), EC 5.1.99.1
   Ethylmalonyl-CoA <-> (2R)-ethylmalonyl-CoA  (cytosol)
   Genes: vil:CFK37_07065